Pseudomonas putida KT2440 merged with RP_model_1_4 (brsynth/rptools): seed:Gamma-aminobutyrate (GABA) shunt/Aminobutanal to Succinate semialdehyde
Organism: Pseudomonas putida KT2440
5 reactions and 6 genes.

1. R1D91677F, EC 1.4.1.13, 1.4.7.1, 3.5.1.2, 3.5.1.38, 4.3.3.6, 6.3.4.2, 6.3.5.2, 6.3.5.4, 6.3.5.5
   H2O + L-glutamine -> NH4(+) + L-glutamate  (cytoplasm)
   Genes: ASPQ_PSEPK
   Rhea 15889, 15890; KEGG R00256; MetaNetX MNXR100030

2. R835EDBFE, EC 2.6.1.19
   succinate semialdehyde + L-glutamate <-> 4-aminobutanoate + 2-oxoglutarate  (cytoplasm)
   Genes: DAVT_PSEPK or Q88FI7_PSEPK
   Rhea 23352, 23353; KEGG R01648; MetaNetX MNXR95186

3. RAC97DA3F, EC 4.1.1.15
   H(+) + L-glutamate -> CO2 + 4-aminobutanoate  (cytoplasm)
   Genes: SPEA_PSEPK
   Rhea 17785, 17786; KEGG R00261; MetaNetX MNXR95942

4. R266F0806, EC 3.1.3.74
   pyridoxal 5'-phosphate + H2O -> pyridoxal + phosphate  (cytoplasm)
   Genes: PDXY_PSEPK
   Rhea 20533, 20534; KEGG R00173; MetaNetX MNXR103368

5. R6EF38510, EC 1.2.1.16, 1.2.1.79
   succinate semialdehyde + H2O + NADP(+) <-> 2 H(+) + succinate + NADPH  (cytoplasm)
   Genes: DAVD_PSEPK
   Rhea 13213, 13214; KEGG R00714; MetaNetX MNXR104541